GEM-MIT1002_DRAM_SEED_model (C-CoMP-STC/GEM-mit1002): Pyrimidine metabolism
Organism: Alteromonas macleodii
66 reactions and 32 genes.
The model file names no subsystems; reactions are grouped by the subsystem or pathway that their identifiers have in BiGG, VMH, KEGG or MetaCyc, so a group may be only a fragment of its pathway.

1. ATP:CMP phosphotransferase (rxn00364_c0), EC 2.7.4.14, 2.7.4.25
   ATP + CMP + H+ ⇌ ADP + CDP  (cytosol_0)
   Genes: MIT1002_02190

2. 2'-Deoxycytidine diphosphate:oxidized-thioredoxin 2'-oxidoreductase (rxn06076_c0), EC 1.17.4.1
   CDP + trdrd → H2O + dCDP + trdox  (cytosol_0)
   Genes: MIT1002_02195 or MIT1002_02196

3. ATP dCDP phosphotransferase (rxn01673_c0), EC 2.7.4.6
   ATP + dCDP ⇌ ADP + dCTP  (cytosol_0)
   Genes: MIT1002_02793

4. dCTP:cytidine 5'-phosphotransferase (rxn01705_c0), EC 2.7.1.48
   dCTP + Cytidine ⇌ CMP + H+ + dCDP  (cytosol_0)
   Genes: MIT1002_03498

5. ATP dCMP phosphotransferase (rxn01219_c0), EC 2.7.4.14, 2.7.4.25
   ATP + H+ + dCMP ⇌ ADP + dCDP  (cytosol_0)
   Genes: MIT1002_02190

6. dCTP:uridine 5'-phosphotransferase (rxn01674_c0), EC 2.7.1.48
   Uridine + dCTP ⇌ H+ + UMP + dCDP  (cytosol_0)
   Genes: MIT1002_03498

7. dATP:uridine 5'-phosphotransferase (rxn01129_c0), EC 2.7.1.48
   dATP + Uridine ⇌ H+ + UMP + dADP  (cytosol_0)
   Genes: MIT1002_03498

8. Uridine 5'-monophosphate phosphohydrolase (rxn00708_c0), EC 3.1.3.5
   H2O + UMP → Phosphate + Uridine  (cytosol_0)
   Genes: MIT1002_03991

9. dTTP:uridine 5'-phosphotransferase (rxn01516_c0), EC 2.7.1.48
   Uridine + TTP → H+ + UMP + dTDP  (cytosol_0)
   Genes: MIT1002_03498

10. dGTP:uridine 5'-phosphotransferase (rxn01370_c0), EC 2.7.1.48
   dGTP + Uridine ⇌ H+ + UMP + dGDP  (cytosol_0)
   Genes: MIT1002_03498

11. ATP UMP phosphotransferase (rxn00119_c0), EC 2.7.4.14, 2.7.4.22, 2.7.4.4
   ATP + H+ + UMP ⇌ ADP + UDP  (cytosol_0)
   Genes: MIT1002_01006 or MIT1002_02190

12. dUTP:uridine 5'-phosphotransferase (rxn01679_c0), EC 2.7.1.48
   Uridine + dUTP ⇌ H+ + UMP + dUDP  (cytosol_0)
   Genes: MIT1002_03498

13. ITP:uridine 5'-phosphotransferase (rxn00715_c0), EC 2.7.1.48
   ITP + Uridine ⇌ H+ + IDP + UMP  (cytosol_0)
   Genes: MIT1002_03498

14. ITP:cytidine 5'-phosphotransferase (rxn00707_c0), EC 2.7.1.48
   ITP + Cytidine ⇌ CMP + H+ + IDP  (cytosol_0)
   Genes: MIT1002_03498

15. dUTP:cytidine 5'-phosphotransferase (rxn01706_c0), EC 2.7.1.48
   dUTP + Cytidine ⇌ CMP + H+ + dUDP  (cytosol_0)
   Genes: MIT1002_03498

16. ATP dUDP phosphotransferase (rxn01678_c0), EC 2.7.4.6
   ATP + dUDP ⇌ ADP + dUTP  (cytosol_0)
   Genes: MIT1002_02793

17. dUTP nucleotidohydrolase (rxn01519_c0), EC 3.6.1.19, 3.6.1.23
   H2O + dUTP → PPi + 2 H+ + dUMP  (cytosol_0)
   Genes: MIT1002_00940

18. ATP dUMP phosphotransferase (rxn01517_c0), EC 2.7.4.4, 2.7.4.9
   ATP + H+ + dUMP ⇌ ADP + dUDP  (cytosol_0)
   Genes: MIT1002_01738

19. 2 Deoxyuridine 5 monophosphate phosphohydrolase (rxn01521_c0), EC 3.1.3.5
   H2O + dUMP → Phosphate + Deoxyuridine  (cytosol_0)
   Genes: MIT1002_03991 or MIT1002_02307

20. ATP:deoxyuridine 5'-phosphotransferase (rxn01518_c0), EC 2.7.1.21
   ATP + Deoxyuridine → ADP + H+ + dUMP  (cytosol_0)
   Genes: MIT1002_02889

21. 5,10-Methylenetetrahydrofolate:dUMP C-methyltransferase (rxn01520_c0), EC 2.1.1.45
   5-10-Methylenetetrahydrofolate + dUMP → dTMP + Dihydrofolate  (cytosol_0)
   Genes: MIT1002_00651

22. Thymidylate 5'-phosphohydrolase (rxn01145_c0), EC 3.1.3.35, 3.1.3.5
   H2O + dTMP → Phosphate + Thymidine  (cytosol_0)
   Genes: MIT1002_02307 or MIT1002_03991

23. thymidine phosphate deoxy alpha D ribosyltransferase (rxn01146_c0), EC 2.4.2.2, 2.4.2.4
   Phosphate + Thymidine ⇌ Thymine + deoxyribose-1-phosphate  (cytosol_0)
   Genes: MIT1002_01116

24. ATP:thymidine 5'-phosphotransferase (rxn01143_c0), EC 2.7.1.21
   ATP + Thymidine → ADP + H+ + dTMP  (cytosol_0)
   Genes: MIT1002_02889

25. ATP:dTMP phosphotransferase (rxn01513_c0), EC 2.7.4.12, 2.7.4.13, 2.7.4.9
   ATP + H+ + dTMP ⇌ ADP + dTDP  (cytosol_0)
   Genes: MIT1002_01738

26. ATP dTDP phosphotransferase (rxn01512_c0), EC 2.7.4.6
   ATP + dTDP ⇌ ADP + TTP  (cytosol_0)
   Genes: MIT1002_02793

27. dTTP:cytidine 5'-phosphotransferase (rxn01515_c0), EC 2.7.1.48
   TTP + Cytidine → CMP + H+ + dTDP  (cytosol_0)
   Genes: MIT1002_03498

28. dGTP:cytidine 5'-phosphotransferase (rxn01510_c0), EC 2.7.1.48
   dGTP + Cytidine ⇌ CMP + H+ + dGDP  (cytosol_0)
   Genes: MIT1002_03498

29. UTP:uridine 5'-phosphotransferase (rxn00712_c0), EC 2.7.1.48
   UTP + Uridine → UDP + H+ + UMP  (cytosol_0)
   Genes: MIT1002_03498

30. Uridine phosphate alpha D ribosyltransferase (rxn01366_c0), EC 2.4.2.2, 2.4.2.3
   Phosphate + Uridine ⇌ Uracil + Ribose 1-phosphate  (cytosol_0)
   Genes: MIT1002_01116

31. UMP diphosphate phospho alpha D ribosyltransferase (rxn00711_c0), EC 2.4.2.9
   Uracil + PRPP → PPi + H+ + UMP  (cytosol_0)
   Genes: MIT1002_02893

32. uracil FMNH2 oxygen oxidoreductase uracil hydroxylating ring opening (rxn16776_c0), EC 1.14.99.46
   O2 + Uracil + FMNH2 → FMN + (2Z)-3-(carbamoylamino)prop-2-eneperoxoic acid  (cytosol_0)
   Genes: MIT1002_03468 or MIT1002_03463

33. (Z)-3-ureidoacrylate-peracid amidohydrolase (rxn16794_c0), EC 3.5.1.-, 3.5.1.110
   H2O + (2Z)-3-(carbamoylamino)prop-2-eneperoxoic acid ⇌ H+ + Carbamate + (2Z)-3-aminoprop-2-eneperoxoic acid  (cytosol_0)
   Genes: MIT1002_03467

34. Ureidoacrylate amidohydrolase (rxn16826_c0), EC 3.5.1.110
   H2O + (2Z)-3-(carbamoylamino)prop-2-enoate ⇌ H+ + Carbamate + (2Z)-3-aminoprop-2-enoate  (cytosol_0)
   Genes: MIT1002_03467

35. R09982 (rxn16828_c0)
   (2Z)-3-aminoprop-2-enoate → (2Z)-3-aminoprop-2-eneperoxoic acid  (cytosol_0)
   Genes: MIT1002_03466

36. R09983 (rxn16829_c0), EC 3.5.1.-
   H2O + H+ + (2Z)-3-aminoprop-2-enoate → NH3 + 3-Oxopropanoate  (cytosol_0)
   Genes: MIT1002_03465

37. 3 hydroxypropionate NADP plus oxidoreductase (rxn16149_c0), EC 1.1.1.-, 1.1.1.298
   NADP + Hydracrylic acid ⇌ NADPH + H+ + 3-Oxopropanoate  (cytosol_0)
   Genes: MIT1002_03464

38. Cytidine:orthophosphate alpha-D-ribosyltransferase (rxn01648_c0), EC 2.4.2.2
   Phosphate + Cytidine ⇌ Cytosine + Ribose 1-phosphate  (cytosol_0)
   Genes: MIT1002_01116

39. Cytidine 5 monophosphate phosphoribohydrolase (rxn00362_c0), EC 3.2.2.10
   H2O + CMP ⇌ ribose-5-phosphate + Cytosine  (cytosol_0)
   Genes: MIT1002_00986

40. GTP:uridine 5'-phosphotransferase (rxn00713_c0), EC 2.7.1.48
   GTP + Uridine → GDP + H+ + UMP  (cytosol_0)
   Genes: MIT1002_03498

41. ATP:uridine 5'-phosphotransferase (rxn00709_c0), EC 2.7.1.48
   ATP + Uridine → ADP + H+ + UMP  (cytosol_0)
   Genes: MIT1002_03498

42. dATP:cytidine 5'-phosphotransferase (rxn01128_c0), EC 2.7.1.48
   dATP + Cytidine ⇌ CMP + H+ + dADP  (cytosol_0)
   Genes: MIT1002_03498

43. dCTP aminohydrolase (rxn01672_c0), EC 3.5.4.13
   H2O + H+ + dCTP → NH3 + dUTP  (cytosol_0)
   Genes: MIT1002_02489

44. NADPH oxidized thioredoxin oxidoreductase (rxn05289_c0), EC 1.6.4.5, 1.8.1.9
   NADPH + H+ + trdox ⇌ NADP + trdrd  (cytosol_0)
   Genes: MIT1002_01838

45. 2 Deoxyuridine 5 diphosphate oxidized thioredoxin 2 oxidoreductase (rxn06075_c0), EC 1.17.4.1
   UDP + trdrd → H2O + dUDP + trdox  (cytosol_0)
   Genes: MIT1002_02195 or MIT1002_02196

46. ATP CDP phosphotransferase (rxn00409_c0), EC 2.7.4.6
   ATP + CDP ⇌ ADP + CTP  (cytosol_0)
   Genes: MIT1002_02793

47. CTP aminohydrolase (rxn00407_c0), EC 3.5.4.13
   H2O + CTP + H+ → NH3 + UTP  (cytosol_0)
   Genes: MIT1002_02489

48. Uridine triphosphate pyrophosphohydrolase (rxn00463_c0), EC 3.6.1.19, 3.6.1.8
   H2O + UTP → PPi + 2 H+ + UMP  (cytosol_0)
   Genes: MIT1002_00795

49. UTP L glutamine amido ligase ADP forming (rxn00412_c0), EC 6.3.4.2
   H2O + ATP + L-Glutamine + UTP → ADP + Phosphate + L-Glutamate + CTP + 2 H+  (cytosol_0)
   Genes: MIT1002_00952

50. CTP diphosphohydrolase diphosphate forming (rxn00367_c0), EC 3.6.1.-, 3.6.1.65, 3.6.1.8
   H2O + CTP → PPi + CMP + 2 H+  (cytosol_0)
   Genes: MIT1002_00795

51. UTP:ammonia ligase(ADP-forming) (rxn00410_c0), EC 6.3.4.2
   ATP + NH3 + UTP → ADP + Phosphate + CTP + 2 H+  (cytosol_0)
   Genes: MIT1002_00952

52. UTP:cytidine 5'-phosphotransferase (rxn00368_c0), EC 2.7.1.48
   UTP + Cytidine → UDP + CMP + H+  (cytosol_0)
   Genes: MIT1002_03498

53. ATP UDP phosphotransferase (rxn00117_c0), EC 2.7.4.6
   ATP + UDP ⇌ ADP + UTP  (cytosol_0)
   Genes: MIT1002_02793

54. ATP 2 deoxy 5 hydroxymethylcytidine 5 diphosphate phosphotransferase (rxn00107_c0), EC 2.7.4.6
   ATP + 2'-Deoxy-5-hydroxymethylcytidine-5'-diphosphate → ADP + 2'-Deoxy-5-hydroxymethylcytidine-5'-triphosphate  (cytosol_0)
   Genes: MIT1002_02793

55. 2'-Deoxycytidine 5'-monophosphate phosphohydrolase (rxn01218_c0), EC 3.1.3.-, 3.1.3.5
   H2O + dCMP → Phosphate + Deoxycytidine  (cytosol_0)
   Genes: MIT1002_03991 or MIT1002_02307

56. Deoxycytidine aminohydrolase (rxn01800_c0), EC 3.5.4.14, 3.5.4.5
   H2O + H+ + Deoxycytidine → NH3 + Deoxyuridine  (cytosol_0)
   Genes: MIT1002_01918

57. UDP glucose glucophosphohydrolase (rxn00212_c0), EC 3.6.1.45, 3.6.1.8, 3.6.1.9
   H2O + UDP-glucose → 2 H+ + Glucose-1-phosphate + UMP  (cytosol_0)
   Genes: MIT1002_00795

58. Cytidine-5'-monophosphate phosphohydrolase (rxn00363_c0), EC 3.1.3.5, 3.1.3.91
   H2O + CMP → Phosphate + Cytidine  (cytosol_0)
   Genes: MIT1002_03991

59. GTP:cytidine 5'-phosphotransferase (rxn00369_c0), EC 2.7.1.-, 2.7.1.48
   GTP + Cytidine → GDP + CMP + H+  (cytosol_0)
   Genes: MIT1002_03498

60. ATP:cytidine 5'-phosphotransferase (rxn00365_c0), EC 2.7.1.-, 2.7.1.213, 2.7.1.48
   ATP + Cytidine → ADP + CMP + H+  (cytosol_0)
   Genes: MIT1002_03498

61. Cytidine aminohydrolase (rxn01368_c0), EC 3.5.4.5
   H2O + H+ + Cytidine → NH3 + Uridine  (cytosol_0)
   Genes: MIT1002_01918

62. (S)-dihydroorotate:quinone oxidoreductase (rxn14299_c0), EC 1.3.5.2
   S-Dihydroorotate + Chinone ⇌ Orotate + Quinol  (cytosol_0)
   Genes: MIT1002_02035

63. Orotidine 5 phosphate diphosphate phospho alpha D ribosyl transferase (rxn01362_c0), EC 2.4.2.10
   PRPP + Orotate → PPi + H+ + Orotidylic acid  (cytosol_0)
   Genes: MIT1002_04070

64. orotidine 5 phosphate carboxy lyase UMP forming (rxn00710_c0), EC 4.1.1.23
   H+ + Orotidylic acid → CO2 + UMP  (cytosol_0)
   Genes: MIT1002_02184

65. hydrogen carbonate L glutamine amido ligase ADP forming carbamate phosphorylating (rxn00414_c0), EC 6.3.5.5
   H2O + 2 ATP + L-Glutamine + H2CO3 → 2 ADP + Phosphate + L-Glutamate + 2 H+ + Carbamoylphosphate  (cytosol_0)
   Genes: MIT1002_01467 or MIT1002_01466

66. Carbamoyl-phosphate:L-aspartate carbamoyltransferase (rxn01018_c0), EC 2.1.3.2
   L-Aspartate + Carbamoylphosphate → Phosphate + H+ + N-Carbamoyl-L-aspartate  (cytosol_0)
   Genes: MIT1002_00423